Alternate Carbon and Nitrogen source, Dipeptide Metabolism in an organism or community that the file does not name
Subsystem of SRR9219851.asm1 (Gibbons-Lab/2021_microbiome_course_data), a genome-scale metabolic model of an organism or community that the file does not name. It holds 14 reactions and 2 genes.
The model file names no subsystems; reactions are grouped by the subsystem or pathway that their identifiers have in BiGG, VMH, KEGG or MetaCyc, so a group may be only a fragment of its pathway.

- 5-Amino-2-oxopentanoate <=> 1-Pyrroline-2-carboxylate + H2O + H+ in the cytosol. 1 Pyrroline 2 carboxylate cyclation, spontaneous (no gene).
- L alaninylhistidine + H2O => L-Alanine + L-Histidine in the cytosol. Aminopeptidase  Ala His, encoded by k141_148_8 or k141_180_9.
- L alaninylleucine + H2O => L-Alanine + L-Leucine in the cytosol. Aminopeptidase  Ala Leu, encoded by k141_148_8 or k141_180_9.
- H2O + Leucylleucine <=> 2 L-Leucine in the cytosol. Hydrolysis of Leucylleucine in the small intestine for cellular uptake (EC 3.4.13), encoded by k141_148_8 or k141_180_9. MetaNetX MNXR101050.
- L alaninylthreonine + H2O => L-Alanine + L-Threonine in the cytosol. Aminopeptidase  Ala Thr, encoded by k141_148_8 or k141_180_9.
- L alaninyltryptophan + H2O => L-Alanine + L-Tryptophan in the cytosol. Aminopeptidase  Ala Trp, encoded by k141_148_8 or k141_180_9.
- L glycinylglutamine + H2O => L-Glutamine + Glycine in the cytosol. Aminopeptidase  Gly Gln, encoded by k141_148_8 or k141_180_9.
- L glycinylglutamate + H2O => L-Glutamate + Glycine in the cytosol. Aminopeptidase  Gly Glu, encoded by k141_148_8 or k141_180_9.
- L Glycinylmethionine + H2O => Glycine + L-Methionine in the cytosol. Aminopeptidase  Gly Met, encoded by k141_148_8 or k141_180_9.
- L glycinylserine + H2O => Glycine + L-Serine in the cytosol. Aminopeptidase  Gly Ser, encoded by k141_148_8 or k141_180_9.
- H2O + L histidinylglycine => Glycine + L-Histidine in the cytosol. Aminopeptidase  His Gly, encoded by k141_148_8 or k141_180_9.
- H2O + L histidinylhistidine => 2 L-Histidine in the cytosol. Aminopeptidase  His His, encoded by k141_148_8 or k141_180_9.
- Glycylglycine + H2O => 2 Glycine in the cytosol. Hydrolysis of glycylycine for uptake, encoded by k141_148_8 or k141_180_9. MetaNetX MNXR100345.
- Glycylphenylalanine + H2O => Glycine + L-Phenylalanine in the cytosol. Hydrolysis of glycylphenylalanine (EC 3.4.11.2), encoded by k141_148_8 or k141_180_9. MetaNetX MNXR143145.